Thiamine metabolism in Gemella haemolysans ATCC 10379
Subsystem of AGORA2 Gemella haemolysans ATCC 10379, a genome-scale metabolic model of Gemella haemolysans ATCC 10379, version 2.01. It holds 8 reactions and 11 genes.
Reactions are grouped by the subsystem they have in other AGORA2 strains.

1. thiazole phosphate synthesis
   ATP + L-cysteine + 1-deoxy-D-xylulose 5-phosphate + L-tyrosine => 4-Hydroxy-benzyl alcohol + 4-Methyl-5-(2-phosphoethyl)-thiazole + L-alanine + AMP + CO2 + H2O + H+ + Diphosphate  (cytoplasm)
   Genes: unknown genes and (g.2189.peg.331 or g.2189.peg.36 or g.2189.peg.779) and unknown gene
   MetaNetX MNXR69971

2. thiamine-phosphate diphosphorylase, EC 2.5.1.3
   2-Methyl-4-amino-5-hydroxymethylpyrimidine diphosphate + 4-Methyl-5-(2-phosphoethyl)-thiazole + H+ => Diphosphate + Thiamin monophosphate  (cytoplasm)
   Genes: 546270.5.peg.119
   MetaNetX MNXR55960

3. thiamine-phosphate kinase, EC 2.7.4.16
   ATP + Thiamin monophosphate => ADP + Thiamine diphosphate  (cytoplasm)
   Genes: g.2189.peg.566

4. Thiamin Pyrophosphokinase (Ec 2.7.6.2)
   ATP + Thiamin => AMP + H+ + Thiamine diphosphate  (cytoplasm)
   Genes: g.2189.peg.930
   KEGG R00619; MetaNetX MNXR104886

5. thiaminase, EC 3.5.99.2
   H2O + Thiamin => 4-Amino-5-hydroxymethyl-2-methylpyrimidine + 4-Methyl-5-(2-hydroxyethyl)-thiazole + H+  (cytoplasm)
   Genes: g.2189.peg.657 or g.2189.peg.1055 or g.2189.peg.1601
   MetaNetX MNXR5106

6. hydroxymethylpyrimidine kinase (ATP), EC 2.7.1.49
   4-Amino-5-hydroxymethyl-2-methylpyrimidine + ATP => 4-Amino-2-methyl-5-phosphomethylpyrimidine + ADP + H+  (cytoplasm)
   Genes: 546270.5.peg.117
   MetaNetX MNXR2985

7. phosphomethylpyrimidine kinase, EC 2.7.4.7
   4-Amino-2-methyl-5-phosphomethylpyrimidine + ATP => 2-Methyl-4-amino-5-hydroxymethylpyrimidine diphosphate + ADP  (cytoplasm)
   Genes: 546270.5.peg.117
   MetaNetX MNXR69768

8. hydroxyethylthiazole kinase, EC 2.7.1.50
   4-Methyl-5-(2-hydroxyethyl)-thiazole + ATP => 4-Methyl-5-(2-phosphoethyl)-thiazole + ADP + H+  (cytoplasm)
   Genes: g.2189.peg.93
   MetaNetX MNXR2946

Genes: g.2189.peg.93, 546270.5.peg.117, g.2189.peg.331, g.2189.peg.36, g.2189.peg.779, g.2189.peg.930, g.2189.peg.657, g.2189.peg.1055, g.2189.peg.1601, g.2189.peg.566, 546270.5.peg.119